Rectum.out.p_ctg.gfa.seq.fa.len.circular.fa.137 (ParkinsonLab/ChickenGIT_modeling), a genome-scale metabolic model of an organism or community that the file does not name: subsystems with one or two reactions (part 3 of 3)

chorismate biosynthesis from 3-dehydroquinate
1. Phosphoenolpyruvate:3-phosphoshikimate 5-O-(1-carboxyvinyl)-transferase (rxn02476_c0), EC 2.5.1.19
   Phosphoenolpyruvate + 3-phosphoshikimate ⇌ Phosphate + 5-O--1-Carboxyvinyl-3-phosphoshikimate  (cytosol)
   Genes: Rectum_out_p_ctg_gfa_seq_fa_len_circular_78542_79789
2. 5-O-(1-Carboxyvinyl)-3-phosphoshikimate phosphate-lyase (chorismate-forming) (rxn01255_c0), EC 4.2.3.5, 4.6.1.4
   5-O--1-Carboxyvinyl-3-phosphoshikimate → Phosphate + Chorismate  (cytosol)
   Genes: Rectum_out_p_ctg_gfa_seq_fa_len_circular_79797_80867

beta-(1,4)-mannan degradation
1. D-Mannose 6-phosphate 1,6-phosphomutase (rxn01329_c0), EC 5.4.2.8, 2.7.5.7
   D-mannose-6-phosphate ⇌ D-Mannose1-phosphate  (cytosol)
   Genes: Rectum_out_p_ctg_gfa_seq_fa_len_circular_406714_408345

beta-1,4-D-mannosyl-N-acetyl-D-glucosamine degradation
1. D-Mannose 6-phosphate 1,6-phosphomutase (rxn01329_c0), EC 5.4.2.8, 2.7.5.7
   D-mannose-6-phosphate ⇌ D-Mannose1-phosphate  (cytosol)
   Genes: Rectum_out_p_ctg_gfa_seq_fa_len_circular_406714_408345

3-dehydroquinate biosynthesis I
1. Phosphoenolpyruvate:D-erythrose-4-phosphate C-(1-carboxyvinyl)transferase (phosphate hydrolysing, 2-carboxy-2-oxoethyl-forming) (rxn01332_c0), EC 2.5.1.54, 4.1.2.15
   H2O + Phosphoenolpyruvate + D-Erythrose4-phosphate → Phosphate + DAHP  (cytosol)
   Genes: Rectum_out_p_ctg_gfa_seq_fa_len_circular_308490_307489
2. 2-Dehydro-3-deoxy-D-arabino-heptonate 7-phosphate phosphate-lyase (cyclyzing) (rxn02212_c0), EC 4.2.3.4, 4.6.1.3
   DAHP → Phosphate + 5-Dehydroquinate  (cytosol)
   Genes: Rectum_out_p_ctg_gfa_seq_fa_len_circular_77515_78516

propanoyl CoA degradation I
1. Propanoyl-CoA:carbon-dioxide ligase (ADP-forming) (rxn01355_c0), EC 6.4.1.3
   ATP + H2CO3 + Propionyl-CoA → ADP + Phosphate + H+ + D-methylmalonyl-CoA  (cytosol)
   Genes: Rectum_out_p_ctg_gfa_seq_fa_len_circular_1214144_1215400
2. butanoyl-CoA:carbon-dioxide ligase (ADP-forming) (rxn14157_c0), EC 6.4.1.3
   ATP + 4 H+ + H2CO3 + Butyryl-CoA → ADP + Phosphate + Ethylmalonyl-CoA  (cytosol)
   Genes: Rectum_out_p_ctg_gfa_seq_fa_len_circular_1214144_1215400

3-hydroxypropanoate cycle
1. Propanoyl-CoA:carbon-dioxide ligase (ADP-forming) (rxn01355_c0), EC 6.4.1.3
   ATP + H2CO3 + Propionyl-CoA → ADP + Phosphate + H+ + D-methylmalonyl-CoA  (cytosol)
   Genes: Rectum_out_p_ctg_gfa_seq_fa_len_circular_1214144_1215400
2. butanoyl-CoA:carbon-dioxide ligase (ADP-forming) (rxn14157_c0), EC 6.4.1.3
   ATP + 4 H+ + H2CO3 + Butyryl-CoA → ADP + Phosphate + Ethylmalonyl-CoA  (cytosol)
   Genes: Rectum_out_p_ctg_gfa_seq_fa_len_circular_1214144_1215400

mycolate biosynthesis
1. Propanoyl-CoA:carbon-dioxide ligase (ADP-forming) (rxn01355_c0), EC 6.4.1.3
   ATP + H2CO3 + Propionyl-CoA → ADP + Phosphate + H+ + D-methylmalonyl-CoA  (cytosol)
   Genes: Rectum_out_p_ctg_gfa_seq_fa_len_circular_1214144_1215400
2. butanoyl-CoA:carbon-dioxide ligase (ADP-forming) (rxn14157_c0), EC 6.4.1.3
   ATP + 4 H+ + H2CO3 + Butyryl-CoA → ADP + Phosphate + Ethylmalonyl-CoA  (cytosol)
   Genes: Rectum_out_p_ctg_gfa_seq_fa_len_circular_1214144_1215400

pyrimidine ribonucleosides degradation
1. Uridine:phosphate alpha-D-ribosyltransferase (rxn01366_c0), EC 2.4.2.2, 2.4.2.3
   Phosphate + Uridine ⇌ Uracil + Ribose 1-phosphate  (cytosol)
   Genes: Rectum_out_p_ctg_gfa_seq_fa_len_circular_1102378_1103574
2. 5-fluorouridine:phosphate alpha-D-ribosyltransferase (rxn11757_c0), EC 2.4.2.2, 2.4.2.3
   Ribose 1-phosphate + 5-FU ⇌ Phosphate + 5-Fluorouridine  (cytosol)
   Genes: Rectum_out_p_ctg_gfa_seq_fa_len_circular_1102378_1103574

geranylgeranyl diphosphate biosynthesis
1. trans,trans-Farnesyl-diphosphate:isopentenyl-diphosphate farnesyltranstransferase (rxn01486_c0), EC 2.5.1.29
   Isopentenyldiphosphate + Farnesyldiphosphate → H+ + PPi + Geranylgeranyl diphosphate  (cytosol)
   Genes: Rectum_out_p_ctg_gfa_seq_fa_len_circular_1335056_1334277

chitin derivatives degradation
1. N-Acetyl-D-glucosamine 1-phosphate 1,6-phosphomutase (rxn01505_c0), EC 5.4.2.3, 2.7.5.2
   N-Acetyl-D-glucosamine 6-phosphate ⇌ N-Acetyl-D-glucosamine1-phosphate  (cytosol)
   Genes: Rectum_out_p_ctg_gfa_seq_fa_len_circular_1152469_1153812

glycerol degradation III
1. Propane-1,3-diol:NAD+ 1-oxidoreductase (rxn01710_c0), EC 1.1.1.1
   H+ + NADH + Propanal ⇌ NAD + Optal  (cytosol)
   Genes: Rectum_out_p_ctg_gfa_seq_fa_len_circular_577163_579745
2. propane-1,3-diol:NAD+ 1-oxidoreductase (rxn02235_c0), EC 1.1.1.202
   NAD + 1,3-Propanediol ⇌ H+ + NADH + 3-Hydroxypropanal  (cytosol)
   Genes: Rectum_out_p_ctg_gfa_seq_fa_len_circular_577163_579745

1,2-propanediol biosynthesis from lactate (engineered)
1. Propane-1,2-diol:NAD+ 1-oxidoreductase (rxn01879_c0), EC 1.1.1.21, 1.1.1.139
   NADP + 1,2-Propanediol ⇌ H+ + NADPH + Lactaldehyde  (cytosol)
   Genes: Rectum_out_p_ctg_gfa_seq_fa_len_circular_1360688_1359846
2. Propane-1,2-diol:NAD+ 1-oxidoreductase (rxn15345_c0), EC 1.1.1.21, 1.1.1.139
   NADP + (2S)-propane-1,2-diol ⇌ H+ + NADPH + L-Lactaldehyde  (cytosol)
   Genes: Rectum_out_p_ctg_gfa_seq_fa_len_circular_1360688_1359846

m-cresol degradation
1. Phenylethylalcohol:NAD+ oxidoreductase (rxn01902_c0), EC 1.1.1.1
   NAD + 2-phenylethanol ⇌ H+ + NADH + alpha-Tolualdehyde  (cytosol)
   Genes: Rectum_out_p_ctg_gfa_seq_fa_len_circular_577163_579745
2. 4-Hydroxyphenylethanol:NAD+ oxidoreductase (rxn02996_c0), EC 1.1.1.1
   NAD + Tyrosol ⇌ H+ + NADH + 4-Hydroxyphenylacetaldehyde  (cytosol)
   Genes: Rectum_out_p_ctg_gfa_seq_fa_len_circular_577163_579745

1,3-dimethylbenzene degradation to 3-methylbenzoate
1. Phenylethylalcohol:NAD+ oxidoreductase (rxn01902_c0), EC 1.1.1.1
   NAD + 2-phenylethanol ⇌ H+ + NADH + alpha-Tolualdehyde  (cytosol)
   Genes: Rectum_out_p_ctg_gfa_seq_fa_len_circular_577163_579745
2. 4-Hydroxyphenylethanol:NAD+ oxidoreductase (rxn02996_c0), EC 1.1.1.1
   NAD + Tyrosol ⇌ H+ + NADH + 4-Hydroxyphenylacetaldehyde  (cytosol)
   Genes: Rectum_out_p_ctg_gfa_seq_fa_len_circular_577163_579745

1,4-dimethylbenzene degradation to 4-methylbenzoate
1. Phenylethylalcohol:NAD+ oxidoreductase (rxn01902_c0), EC 1.1.1.1
   NAD + 2-phenylethanol ⇌ H+ + NADH + alpha-Tolualdehyde  (cytosol)
   Genes: Rectum_out_p_ctg_gfa_seq_fa_len_circular_577163_579745
2. 4-Hydroxyphenylethanol:NAD+ oxidoreductase (rxn02996_c0), EC 1.1.1.1
   NAD + Tyrosol ⇌ H+ + NADH + 4-Hydroxyphenylacetaldehyde  (cytosol)
   Genes: Rectum_out_p_ctg_gfa_seq_fa_len_circular_577163_579745

3-chlorotoluene degradation II
1. Phenylethylalcohol:NAD+ oxidoreductase (rxn01902_c0), EC 1.1.1.1
   NAD + 2-phenylethanol ⇌ H+ + NADH + alpha-Tolualdehyde  (cytosol)
   Genes: Rectum_out_p_ctg_gfa_seq_fa_len_circular_577163_579745
2. 4-Hydroxyphenylethanol:NAD+ oxidoreductase (rxn02996_c0), EC 1.1.1.1
   NAD + Tyrosol ⇌ H+ + NADH + 4-Hydroxyphenylacetaldehyde  (cytosol)
   Genes: Rectum_out_p_ctg_gfa_seq_fa_len_circular_577163_579745

2,5-xylenol and 3,5-xylenol degradation
1. Phenylethylalcohol:NAD+ oxidoreductase (rxn01902_c0), EC 1.1.1.1
   NAD + 2-phenylethanol ⇌ H+ + NADH + alpha-Tolualdehyde  (cytosol)
   Genes: Rectum_out_p_ctg_gfa_seq_fa_len_circular_577163_579745
2. 4-Hydroxyphenylethanol:NAD+ oxidoreductase (rxn02996_c0), EC 1.1.1.1
   NAD + Tyrosol ⇌ H+ + NADH + 4-Hydroxyphenylacetaldehyde  (cytosol)
   Genes: Rectum_out_p_ctg_gfa_seq_fa_len_circular_577163_579745

toluene degradation to benzoate
1. Phenylethylalcohol:NAD+ oxidoreductase (rxn01902_c0), EC 1.1.1.1
   NAD + 2-phenylethanol ⇌ H+ + NADH + alpha-Tolualdehyde  (cytosol)
   Genes: Rectum_out_p_ctg_gfa_seq_fa_len_circular_577163_579745
2. 4-Hydroxyphenylethanol:NAD+ oxidoreductase (rxn02996_c0), EC 1.1.1.1
   NAD + Tyrosol ⇌ H+ + NADH + 4-Hydroxyphenylacetaldehyde  (cytosol)
   Genes: Rectum_out_p_ctg_gfa_seq_fa_len_circular_577163_579745

PWY-8416
1. CTP:D-ribitol-5-phosphate cytidylyltransferase (rxn02089_c0), EC 2.7.7.40
   CTP + Ribitol 5-phosphate ⇌ H+ + PPi + CDP-ribitol  (cytosol)
   Genes: Rectum_out_p_ctg_gfa_seq_fa_len_circular_259188_258490

fructose degradation
1. ATP:D-tagatose-6-phosphate 1-phosphotransferase (rxn02314_c0), EC 2.7.1.11
   ATP + D-Tagatose 6-phosphate → ADP + H+ + D-Tagatose 1,6-biphosphate  (cytosol)
   Genes: Rectum_out_p_ctg_gfa_seq_fa_len_circular_1317780_1316827

4-nitrotoluene degradation I
1. 3,4-Dihydroxyphenylacetaldehyde:NAD+ oxidoreductase (rxn02364_c0), EC 1.2.1.3, 1.1.1.70
   H2O + NAD + Protocatechuatealdehyde ⇌ 2 H+ + NADH + Homoprotocatechuate  (cytosol)
   Genes: Rectum_out_p_ctg_gfa_seq_fa_len_circular_577163_579745

p-cymene degradation to p-cumate
1. 3,4-Dihydroxyphenylacetaldehyde:NAD+ oxidoreductase (rxn02364_c0), EC 1.2.1.3, 1.1.1.70
   H2O + NAD + Protocatechuatealdehyde ⇌ 2 H+ + NADH + Homoprotocatechuate  (cytosol)
   Genes: Rectum_out_p_ctg_gfa_seq_fa_len_circular_577163_579745

(-)-dehydrodiconiferyl alcohol degradation
1. 3,4-Dihydroxyphenylacetaldehyde:NAD+ oxidoreductase (rxn02364_c0), EC 1.2.1.3, 1.1.1.70
   H2O + NAD + Protocatechuatealdehyde ⇌ 2 H+ + NADH + Homoprotocatechuate  (cytosol)
   Genes: Rectum_out_p_ctg_gfa_seq_fa_len_circular_577163_579745

polyphosphate metabolism
1. Guanosine 3'-diphosphate 5'-triphosphate 5'-phosphohydrolase (rxn02449_c0), EC 3.6.1.40
   H2O + Guanosine 5'-triphosphate,3'-diphosphate → Phosphate + H+ + Guanosine 3',5'-bis(diphosphate)  (cytosol)

tetrahydromethanopterin biosynthesis
1. 2-amino-4-hydroxy-6-(D-erythro-1,2,3-trihydroxypropyl)-7,8-dihydropteridine glycolaldehyde-lyase (rxn02504_c0), EC 4.1.2.25
   Dihydroneopterin → 6-hydroxymethyl dihydropterin + Glycolaldehyde  (cytosol)

6-hydroxymethyl-dihydropterin diphosphate biosynthesis III (Chlamydia)
1. 2-amino-4-hydroxy-6-(D-erythro-1,2,3-trihydroxypropyl)-7,8-dihydropteridine glycolaldehyde-lyase (rxn02504_c0), EC 4.1.2.25
   Dihydroneopterin → 6-hydroxymethyl dihydropterin + Glycolaldehyde  (cytosol)

L-threonine degradation I
1. ATP:branched-chain-fatty-acid 1-phosphotransferase (rxn02812_c0), EC 2.7.2.7, 2.7.2.1, 2.7.2.15, 2.7.2.14
   ATP + H+ + Isobutyrate ⇌ ADP + 2-Methylpropionyl phosphate  (cytosol)
   Genes: Rectum_out_p_ctg_gfa_seq_fa_len_circular_1481149_1479956

L-leucine degradation I
1. 3-Methylcrotonoyl-CoA:carbon-dioxide ligase (ADP-forming) (rxn02889_c0), EC 6.4.1.4
   ATP + H2CO3 + Dimethylacryloyl-CoA → ADP + Phosphate + H+ + 3-Methylglutaconyl-CoA  (cytosol)

L-serine biosynthesis I
1. 3-Phosphoserine:2-oxoglutarate aminotransferase (rxn02914_c0), EC 2.6.1.52
   2-Oxoglutarate + phosphoserine ⇌ L-Glutamate + 3-Phosphonooxypyruvate  (cytosol)
   Genes: Rectum_out_p_ctg_gfa_seq_fa_len_circular_47618_48682
2. O-Phospho-4-hydroxy-L-threonine:2-oxoglutarate aminotransferase (rxn03445_c0), EC 2.6.1.52
   2-Oxoglutarate + 4-(Phosphonooxy)-threonine ⇌ L-Glutamate + 2-Oxo-3-hydroxy-4-phosphobutanoate  (cytosol)
   Genes: Rectum_out_p_ctg_gfa_seq_fa_len_circular_47618_48682

L-homocysteine biosynthesis
1. O3-acetyl-L-serine:thiosulfate 2-amino-2-carboxyethyltransferase (reducing, L-cysteine-forming) (rxn05733_c0), EC 2.5.1.47
   O-Acetyl-L-serine + H2S2O3 + trdrd → H+ + Acetate + L-Cysteine + Sulfite + trdox  (cytosol)
   Genes: Rectum_out_p_ctg_gfa_seq_fa_len_circular_295821_294907

S-methyl-5-thio-alpha-D-ribose 1-phosphate degradation II
1. O3-acetyl-L-serine:thiosulfate 2-amino-2-carboxyethyltransferase (reducing, L-cysteine-forming) (rxn05733_c0), EC 2.5.1.47
   O-Acetyl-L-serine + H2S2O3 + trdrd → H+ + Acetate + L-Cysteine + Sulfite + trdox  (cytosol)
   Genes: Rectum_out_p_ctg_gfa_seq_fa_len_circular_295821_294907

S-methyl-5-thio-alpha-D-ribose 1-phosphate degradation III
1. O3-acetyl-L-serine:thiosulfate 2-amino-2-carboxyethyltransferase (reducing, L-cysteine-forming) (rxn05733_c0), EC 2.5.1.47
   O-Acetyl-L-serine + H2S2O3 + trdrd → H+ + Acetate + L-Cysteine + Sulfite + trdox  (cytosol)
   Genes: Rectum_out_p_ctg_gfa_seq_fa_len_circular_295821_294907

pyruvate fermentation to butanoate
1. pyruvate ferredoxin oxidoreductase (rxn05938_c0), EC 1.2.7.1
   H+ + Acetyl-CoA + CO2 + 2 Reducedferredoxin ⇌ Pyruvate + CoA + 2 Oxidizedferredoxin  (cytosol)
   Genes: Rectum_out_p_ctg_gfa_seq_fa_len_circular_137463_133918

reductive TCA cycle I
1. pyruvate ferredoxin oxidoreductase (rxn05938_c0), EC 1.2.7.1
   H+ + Acetyl-CoA + CO2 + 2 Reducedferredoxin ⇌ Pyruvate + CoA + 2 Oxidizedferredoxin  (cytosol)
   Genes: Rectum_out_p_ctg_gfa_seq_fa_len_circular_137463_133918

incomplete reductive TCA cycle
1. pyruvate ferredoxin oxidoreductase (rxn05938_c0), EC 1.2.7.1
   H+ + Acetyl-CoA + CO2 + 2 Reducedferredoxin ⇌ Pyruvate + CoA + 2 Oxidizedferredoxin  (cytosol)
   Genes: Rectum_out_p_ctg_gfa_seq_fa_len_circular_137463_133918

reductive TCA cycle II
1. pyruvate ferredoxin oxidoreductase (rxn05938_c0), EC 1.2.7.1
   H+ + Acetyl-CoA + CO2 + 2 Reducedferredoxin ⇌ Pyruvate + CoA + 2 Oxidizedferredoxin  (cytosol)
   Genes: Rectum_out_p_ctg_gfa_seq_fa_len_circular_137463_133918

pyruvate fermentation to acetone
1. pyruvate ferredoxin oxidoreductase (rxn05938_c0), EC 1.2.7.1
   H+ + Acetyl-CoA + CO2 + 2 Reducedferredoxin ⇌ Pyruvate + CoA + 2 Oxidizedferredoxin  (cytosol)
   Genes: Rectum_out_p_ctg_gfa_seq_fa_len_circular_137463_133918

pyruvate fermentation to hexanol (engineered)
1. pyruvate ferredoxin oxidoreductase (rxn05938_c0), EC 1.2.7.1
   H+ + Acetyl-CoA + CO2 + 2 Reducedferredoxin ⇌ Pyruvate + CoA + 2 Oxidizedferredoxin  (cytosol)
   Genes: Rectum_out_p_ctg_gfa_seq_fa_len_circular_137463_133918

isopropanol biosynthesis (engineered)
1. pyruvate ferredoxin oxidoreductase (rxn05938_c0), EC 1.2.7.1
   H+ + Acetyl-CoA + CO2 + 2 Reducedferredoxin ⇌ Pyruvate + CoA + 2 Oxidizedferredoxin  (cytosol)
   Genes: Rectum_out_p_ctg_gfa_seq_fa_len_circular_137463_133918

PWY-8189
1. pyruvate ferredoxin oxidoreductase (rxn05938_c0), EC 1.2.7.1
   H+ + Acetyl-CoA + CO2 + 2 Reducedferredoxin ⇌ Pyruvate + CoA + 2 Oxidizedferredoxin  (cytosol)
   Genes: Rectum_out_p_ctg_gfa_seq_fa_len_circular_137463_133918

PWY-8275
1. pyruvate ferredoxin oxidoreductase (rxn05938_c0), EC 1.2.7.1
   H+ + Acetyl-CoA + CO2 + 2 Reducedferredoxin ⇌ Pyruvate + CoA + 2 Oxidizedferredoxin  (cytosol)
   Genes: Rectum_out_p_ctg_gfa_seq_fa_len_circular_137463_133918

PYR-ACCOA-FROX
1. pyruvate ferredoxin oxidoreductase (rxn05938_c0), EC 1.2.7.1
   H+ + Acetyl-CoA + CO2 + 2 Reducedferredoxin ⇌ Pyruvate + CoA + 2 Oxidizedferredoxin  (cytosol)
   Genes: Rectum_out_p_ctg_gfa_seq_fa_len_circular_137463_133918

L-selenocysteine biosynthesis I (bacteria)
1. L-Serine:tRNA(Ser) ligase (AMP-forming) (rxn06446_c0), EC 6.1.1.11
   ATP + L-Serine + tRNA(Ser) ⇌ 2 H+ + AMP + PPi + L-Seryl-tRNA(Ser)  (cytosol)
   Genes: Rectum_out_p_ctg_gfa_seq_fa_len_circular_523988_525250

queuosine biosynthesis
1. tRNA-guanine:queuine tRNA-ribosyltransferase (rxn06485_c0), EC 2.4.2.29
   Base Q + tRNA guanine ⇌ H+ + Guanine + tRNA queuine  (cytosol)
   Genes: Rectum_out_p_ctg_gfa_seq_fa_len_circular_978263_977154

queuosine biosynthesis III (queuosine salvage)
1. tRNA-guanine:queuine tRNA-ribosyltransferase (rxn06485_c0), EC 2.4.2.29
   Base Q + tRNA guanine ⇌ H+ + Guanine + tRNA queuine  (cytosol)
   Genes: Rectum_out_p_ctg_gfa_seq_fa_len_circular_978263_977154

acyl-[acyl-carrier protein] thioesterase pathway
1. Dodecanoyl-[acyl-carrier-protein] hydrolase (rxn06556_c0), EC 3.1.2.21
   H2O + Dodecanoyl-ACP → H+ + ddca + ACP  (cytosol)
   Genes: Rectum_out_p_ctg_gfa_seq_fa_len_circular_718016_720160

palmitoleate biosynthesis II (plants and bacteria)
1. Dodecanoyl-[acyl-carrier-protein] hydrolase (rxn06556_c0), EC 3.1.2.21
   H2O + Dodecanoyl-ACP → H+ + ddca + ACP  (cytosol)
   Genes: Rectum_out_p_ctg_gfa_seq_fa_len_circular_718016_720160

palmitate biosynthesis II (type II fatty acid synthase)
1. Dodecanoyl-[acyl-carrier-protein] hydrolase (rxn06556_c0), EC 3.1.2.21
   H2O + Dodecanoyl-ACP → H+ + ddca + ACP  (cytosol)
   Genes: Rectum_out_p_ctg_gfa_seq_fa_len_circular_718016_720160

cis-vaccenate biosynthesis
1. Dodecanoyl-[acyl-carrier-protein] hydrolase (rxn06556_c0), EC 3.1.2.21
   H2O + Dodecanoyl-ACP → H+ + ddca + ACP  (cytosol)
   Genes: Rectum_out_p_ctg_gfa_seq_fa_len_circular_718016_720160

stearate biosynthesis II (bacteria and plants)
1. Dodecanoyl-[acyl-carrier-protein] hydrolase (rxn06556_c0), EC 3.1.2.21
   H2O + Dodecanoyl-ACP → H+ + ddca + ACP  (cytosol)
   Genes: Rectum_out_p_ctg_gfa_seq_fa_len_circular_718016_720160

palmitate biosynthesis I (type I fatty acid synthase)
1. Dodecanoyl-[acyl-carrier-protein] hydrolase (rxn06556_c0), EC 3.1.2.21
   H2O + Dodecanoyl-ACP → H+ + ddca + ACP  (cytosol)
   Genes: Rectum_out_p_ctg_gfa_seq_fa_len_circular_718016_720160

palmitoleate biosynthesis I (from (5Z)-dodec-5-enoate)
1. Dodecanoyl-[acyl-carrier-protein] hydrolase (rxn06556_c0), EC 3.1.2.21
   H2O + Dodecanoyl-ACP → H+ + ddca + ACP  (cytosol)
   Genes: Rectum_out_p_ctg_gfa_seq_fa_len_circular_718016_720160

bacterial bioluminescence
1. Dodecanoyl-[acyl-carrier-protein] hydrolase (rxn06556_c0), EC 3.1.2.21
   H2O + Dodecanoyl-ACP → H+ + ddca + ACP  (cytosol)
   Genes: Rectum_out_p_ctg_gfa_seq_fa_len_circular_718016_720160

mycobacterial sulfolipid biosynthesis
1. Dodecanoyl-[acyl-carrier-protein] hydrolase (rxn06556_c0), EC 3.1.2.21
   H2O + Dodecanoyl-ACP → H+ + ddca + ACP  (cytosol)
   Genes: Rectum_out_p_ctg_gfa_seq_fa_len_circular_718016_720160

anteiso-branched-chain fatty acid biosynthesis
1. Dodecanoyl-[acyl-carrier-protein] hydrolase (rxn06556_c0), EC 3.1.2.21
   H2O + Dodecanoyl-ACP → H+ + ddca + ACP  (cytosol)
   Genes: Rectum_out_p_ctg_gfa_seq_fa_len_circular_718016_720160

odd iso-branched-chain fatty acid biosynthesis
1. Dodecanoyl-[acyl-carrier-protein] hydrolase (rxn06556_c0), EC 3.1.2.21
   H2O + Dodecanoyl-ACP → H+ + ddca + ACP  (cytosol)
   Genes: Rectum_out_p_ctg_gfa_seq_fa_len_circular_718016_720160

even iso-branched-chain fatty acid biosynthesis
1. Dodecanoyl-[acyl-carrier-protein] hydrolase (rxn06556_c0), EC 3.1.2.21
   H2O + Dodecanoyl-ACP → H+ + ddca + ACP  (cytosol)
   Genes: Rectum_out_p_ctg_gfa_seq_fa_len_circular_718016_720160

PWY-8279
1. Dodecanoyl-[acyl-carrier-protein] hydrolase (rxn06556_c0), EC 3.1.2.21
   H2O + Dodecanoyl-ACP → H+ + ddca + ACP  (cytosol)
   Genes: Rectum_out_p_ctg_gfa_seq_fa_len_circular_718016_720160

stearate biosynthesis IV
1. Dodecanoyl-[acyl-carrier-protein] hydrolase (rxn06556_c0), EC 3.1.2.21
   H2O + Dodecanoyl-ACP → H+ + ddca + ACP  (cytosol)
   Genes: Rectum_out_p_ctg_gfa_seq_fa_len_circular_718016_720160

tetrapyrrole biosynthesis I (from glutamate)
1. L-Glutamate:tRNA(Glu) ligase (AMP-forming) (rxn06937_c0), EC 6.1.1.17
   ATP + L-Glutamate + tRNA-Glu → H+ + AMP + PPi + L-Glutamyl-tRNA-Glu  (cytosol)
   Genes: Rectum_out_p_ctg_gfa_seq_fa_len_circular_411451_412926

polymyxin resistance
1. rxn07474 (rxn07474_c0), EC 2.6.1.92, 2.6.1.87
   L-Glutamate + UDP-L-Ara4O ⇌ 2-Oxoglutarate + UDP-L-Ara4N  (cytosol)
   Genes: Rectum_out_p_ctg_gfa_seq_fa_len_circular_1008760_1007573

Entner-Doudoroff shunt
1. D-4-Hydroxy-2-oxoglutarate glyoxylate-lyase (rxn15044_c0), EC 4.1.1.112, 4.1.1.3, 7.2.4.2
   (2R)-2-hydroxy-4-oxopentanedioate ⇌ Pyruvate + Glyoxalate  (cytosol)
   Genes: Rectum_out_p_ctg_gfa_seq_fa_len_circular_1215906_1217240 and Rectum_out_p_ctg_gfa_seq_fa_len_circular_1395713_1394511

D-galacturonate degradation I
1. D-4-Hydroxy-2-oxoglutarate glyoxylate-lyase (rxn15044_c0), EC 4.1.1.112, 4.1.1.3, 7.2.4.2
   (2R)-2-hydroxy-4-oxopentanedioate ⇌ Pyruvate + Glyoxalate  (cytosol)
   Genes: Rectum_out_p_ctg_gfa_seq_fa_len_circular_1215906_1217240 and Rectum_out_p_ctg_gfa_seq_fa_len_circular_1395713_1394511

4-deoxy-L-threo-hex-4-enopyranuronate degradation
1. D-4-Hydroxy-2-oxoglutarate glyoxylate-lyase (rxn15044_c0), EC 4.1.1.112, 4.1.1.3, 7.2.4.2
   (2R)-2-hydroxy-4-oxopentanedioate ⇌ Pyruvate + Glyoxalate  (cytosol)
   Genes: Rectum_out_p_ctg_gfa_seq_fa_len_circular_1215906_1217240 and Rectum_out_p_ctg_gfa_seq_fa_len_circular_1395713_1394511

D-fructuronate degradation
1. D-4-Hydroxy-2-oxoglutarate glyoxylate-lyase (rxn15044_c0), EC 4.1.1.112, 4.1.1.3, 7.2.4.2
   (2R)-2-hydroxy-4-oxopentanedioate ⇌ Pyruvate + Glyoxalate  (cytosol)
   Genes: Rectum_out_p_ctg_gfa_seq_fa_len_circular_1215906_1217240 and Rectum_out_p_ctg_gfa_seq_fa_len_circular_1395713_1394511

D-glucosaminate degradation
1. D-4-Hydroxy-2-oxoglutarate glyoxylate-lyase (rxn15044_c0), EC 4.1.1.112, 4.1.1.3, 7.2.4.2
   (2R)-2-hydroxy-4-oxopentanedioate ⇌ Pyruvate + Glyoxalate  (cytosol)
   Genes: Rectum_out_p_ctg_gfa_seq_fa_len_circular_1215906_1217240 and Rectum_out_p_ctg_gfa_seq_fa_len_circular_1395713_1394511

3,6-anhydro-alpha-L-galactopyranose degradation
1. D-4-Hydroxy-2-oxoglutarate glyoxylate-lyase (rxn15044_c0), EC 4.1.1.112, 4.1.1.3, 7.2.4.2
   (2R)-2-hydroxy-4-oxopentanedioate ⇌ Pyruvate + Glyoxalate  (cytosol)
   Genes: Rectum_out_p_ctg_gfa_seq_fa_len_circular_1215906_1217240 and Rectum_out_p_ctg_gfa_seq_fa_len_circular_1395713_1394511

hydrogen production I
1. electron bifurcating hydrogenase (NAD, ferredoxin) (rxn16350_c0), EC 1.12.1.4
   3 H+ + NADH + 2 Reducedferredoxin → NAD + 2 Oxidizedferredoxin + 2 H2  (cytosol)
   Genes: Rectum_out_p_ctg_gfa_seq_fa_len_circular_1049722_1051182 and Rectum_out_p_ctg_gfa_seq_fa_len_circular_1051215_1052951

L-alanine biosynthesis III
1. RXN-9787 (rxn25837_c0), EC 2.8.1.7
   L-Cysteine + a [ThiI sulfur-carrier protein]-L-cysteine → L-Alanine + a ThiI persulfide  (cytosol)
   Genes: Rectum_out_p_ctg_gfa_seq_fa_len_circular_1029085_1030278 or Rectum_out_p_ctg_gfa_seq_fa_len_circular_312950_311838
2. RXN-9788 (rxn25838_c0), EC 2.8.1.7
   2 Reducedferredoxin + a ThiI persulfide + Adenylated-ThiS-Proteins → AMP + 2 Oxidizedferredoxin + a [ThiI sulfur-carrier protein]-L-cysteine + C-terminal Gly-NH-CH(2)-C(O)SH residue  (cytosol)
   Genes: Rectum_out_p_ctg_gfa_seq_fa_len_circular_1029085_1030278 or Rectum_out_p_ctg_gfa_seq_fa_len_circular_312950_311838

molybdopterin biosynthesis
1. RXN-9787 (rxn25837_c0), EC 2.8.1.7
   L-Cysteine + a [ThiI sulfur-carrier protein]-L-cysteine → L-Alanine + a ThiI persulfide  (cytosol)
   Genes: Rectum_out_p_ctg_gfa_seq_fa_len_circular_1029085_1030278 or Rectum_out_p_ctg_gfa_seq_fa_len_circular_312950_311838
2. RXN-9788 (rxn25838_c0), EC 2.8.1.7
   2 Reducedferredoxin + a ThiI persulfide + Adenylated-ThiS-Proteins → AMP + 2 Oxidizedferredoxin + a [ThiI sulfur-carrier protein]-L-cysteine + C-terminal Gly-NH-CH(2)-C(O)SH residue  (cytosol)
   Genes: Rectum_out_p_ctg_gfa_seq_fa_len_circular_1029085_1030278 or Rectum_out_p_ctg_gfa_seq_fa_len_circular_312950_311838

[2Fe-2S] iron-sulfur cluster biosynthesis
1. RXN-9787 (rxn25837_c0), EC 2.8.1.7
   L-Cysteine + a [ThiI sulfur-carrier protein]-L-cysteine → L-Alanine + a ThiI persulfide  (cytosol)
   Genes: Rectum_out_p_ctg_gfa_seq_fa_len_circular_1029085_1030278 or Rectum_out_p_ctg_gfa_seq_fa_len_circular_312950_311838
2. RXN-9788 (rxn25838_c0), EC 2.8.1.7
   2 Reducedferredoxin + a ThiI persulfide + Adenylated-ThiS-Proteins → AMP + 2 Oxidizedferredoxin + a [ThiI sulfur-carrier protein]-L-cysteine + C-terminal Gly-NH-CH(2)-C(O)SH residue  (cytosol)
   Genes: Rectum_out_p_ctg_gfa_seq_fa_len_circular_1029085_1030278 or Rectum_out_p_ctg_gfa_seq_fa_len_circular_312950_311838

tRNA-uridine 2-thiolation and selenation (bacteria)
1. RXN-9787 (rxn25837_c0), EC 2.8.1.7
   L-Cysteine + a [ThiI sulfur-carrier protein]-L-cysteine → L-Alanine + a ThiI persulfide  (cytosol)
   Genes: Rectum_out_p_ctg_gfa_seq_fa_len_circular_1029085_1030278 or Rectum_out_p_ctg_gfa_seq_fa_len_circular_312950_311838
2. RXN-9788 (rxn25838_c0), EC 2.8.1.7
   2 Reducedferredoxin + a ThiI persulfide + Adenylated-ThiS-Proteins → AMP + 2 Oxidizedferredoxin + a [ThiI sulfur-carrier protein]-L-cysteine + C-terminal Gly-NH-CH(2)-C(O)SH residue  (cytosol)
   Genes: Rectum_out_p_ctg_gfa_seq_fa_len_circular_1029085_1030278 or Rectum_out_p_ctg_gfa_seq_fa_len_circular_312950_311838

bis(guanylyl molybdopterin) cofactor sulfurylation
1. RXN-9787 (rxn25837_c0), EC 2.8.1.7
   L-Cysteine + a [ThiI sulfur-carrier protein]-L-cysteine → L-Alanine + a ThiI persulfide  (cytosol)
   Genes: Rectum_out_p_ctg_gfa_seq_fa_len_circular_1029085_1030278 or Rectum_out_p_ctg_gfa_seq_fa_len_circular_312950_311838
2. RXN-9788 (rxn25838_c0), EC 2.8.1.7
   2 Reducedferredoxin + a ThiI persulfide + Adenylated-ThiS-Proteins → AMP + 2 Oxidizedferredoxin + a [ThiI sulfur-carrier protein]-L-cysteine + C-terminal Gly-NH-CH(2)-C(O)SH residue  (cytosol)
   Genes: Rectum_out_p_ctg_gfa_seq_fa_len_circular_1029085_1030278 or Rectum_out_p_ctg_gfa_seq_fa_len_circular_312950_311838

cytidylyl molybdenum cofactor sulfurylation
1. RXN-9787 (rxn25837_c0), EC 2.8.1.7
   L-Cysteine + a [ThiI sulfur-carrier protein]-L-cysteine → L-Alanine + a ThiI persulfide  (cytosol)
   Genes: Rectum_out_p_ctg_gfa_seq_fa_len_circular_1029085_1030278 or Rectum_out_p_ctg_gfa_seq_fa_len_circular_312950_311838
2. RXN-9788 (rxn25838_c0), EC 2.8.1.7
   2 Reducedferredoxin + a ThiI persulfide + Adenylated-ThiS-Proteins → AMP + 2 Oxidizedferredoxin + a [ThiI sulfur-carrier protein]-L-cysteine + C-terminal Gly-NH-CH(2)-C(O)SH residue  (cytosol)
   Genes: Rectum_out_p_ctg_gfa_seq_fa_len_circular_1029085_1030278 or Rectum_out_p_ctg_gfa_seq_fa_len_circular_312950_311838

ISOBILE-BIOSYN
1. 3beta-hydroxycholanate 3-dehydrogenase (NAD+) forming isoLCA (rxn41954_c0), EC 1.1.1.391
   NAD + Isolithocholate ⇌ H+ + NADH + 3-Oxo-5beta-cholanate  (cytosol)
   Genes: Rectum_out_p_ctg_gfa_seq_fa_len_circular_1360688_1359846
2. 3beta-hydroxycholanate 3-dehydrogenase (NAD+) forming isoDCA (rxn42927_c0), EC 1.1.1.391
   NAD + 3beta,12alpha-dihydroxy-5beta-cholan-24-oate ⇌ H+ + NADH + (5beta,12alpha)-12-hydroxy-3-oxocholan-24-oate  (cytosol)
   Genes: Rectum_out_p_ctg_gfa_seq_fa_len_circular_1360688_1359846

(1,4)-beta-D-xylan degradation
1. Extracellular xylooligosaccharide degradation (rxn90114_c0), EC 3.2.1.37
   9 H2O + Xylan-b-1-4-e0 → 10 Xylose  (extracellular space)
   Genes: Rectum_out_p_ctg_gfa_seq_fa_len_circular_1370917_1372299